One subsystem of Lactobacillus salivarius GJ-24 (Tjmoutinho/Lactobacillus), a genome-scale metabolic model of Ligilactobacillus salivarius: 6 reactions and 6 genes.
The model file names no subsystems; reactions are grouped by the subsystem or pathway that their identifiers have in BiGG, VMH, KEGG or MetaCyc, so a group may be only a fragment of its pathway.

- ATP + Glucose-1-phosphate <-> PPi + ADPglucose in the cytosol. ATP:alpha-D-glucose-1-phosphate adenylyltransferase (EC 2.7.7.27), encoded by 1041521_._3_._peg_._710 and 1041521_._3_._peg_._711.
- Phosphate + TRHL <-> D-Glucose + beta-D-Glucose 1-phosphate in the cytosol. alpha,alpha-Trehalose:orthophosphate beta-D-glucosyltransferase (EC 2.4.1.64), encoded by 1041521_._3_._peg_._723.
- Phosphate + Maltose <-> D-Glucose + beta-D-Glucose 1-phosphate in the cytosol. Maltose:phosphate 1-beta-D-glucosyltransferase (EC 2.4.1.8), encoded by 1041521_._3_._peg_._723.
- H2O + Trehalose 6-phosphate <-> D-Glucose + D-glucose-6-phosphate in the cytosol. alpha,alpha-Trehalose-6-phosphate phosphoglucohydrolase (EC 3.2.1.122, 3.2.1.93), encoded by 1041521_._3_._peg_._474.
- beta-D-Glucose 1-phosphate <-> beta-D-Glucose 6-phosphate in the cytosol. beta-D-Glucose 1-phosphate 1,6-phosphomutase (EC 5.4.2.6), encoded by 1041521_._3_._peg_._724 or 1041521_._3_._peg_._724.
- H+ + Glucose-1-phosphate + 1,3-Bisphospho-D-glycerate <-> 3-Phosphoglycerate + alpha-D-glucose-1,6-biphosphate in the cytosol. 3-phospho-D-glyceroyl-phosphate:alpha-D-glucose-1-phosphate 6-phosphotransferase (EC 2.7.1.106), encoded by 1041521_._3_._peg_._1098.

Genes: 1041521_._3_._peg_._710, 1041521_._3_._peg_._711, 1041521_._3_._peg_._723, 1041521_._3_._peg_._1098, 1041521_._3_._peg_._724, 1041521_._3_._peg_._474

Subsystem: Starch and sucrose metabolism